One subsystem of AGORA2 Citrobacter freundii ATCC 8090, a genome-scale metabolic model of Citrobacter freundii ATCC 8090, version 2.01: 15 reactions and 19 genes.

reaction | equation | compartment | EC | gene rule | PMID
3,4-Dihydroxy-2-butanone-4-phosphate synthase | D-ribulose 5-phosphate(2-) -> 3,4-dihydroxy-2-butanone 4-phosphate + Formate + H+ | cytosol | 4.1.99.12 | 1006003.3.peg.1838 | -
riboflavin synthase | 4-(1-D-Ribitylamino)-5-aminouracil + 3,4-dihydroxy-2-butanone 4-phosphate -> 6,7-Dimethyl-8-(1-D-ribityl)lumazine + 2 H2O + phosphate | cytosol | 2.5.1.9 | 1006003.3.peg.381 | -
riboflavin synthase | 2 6,7-Dimethyl-8-(1-D-ribityl)lumazine -> 4-(1-D-Ribitylamino)-5-aminouracil + Riboflavin | cytosol | 2.5.1.9 | 1006003.3.peg.686 | -
Riboflavin Kinase | ATP + Riboflavin -> ADP + FMN + H+ | cytosol | 2.7.1.26 | 1006003.3.peg.1285 | -
FMN Adenylyltransferase | ATP + FMN + H+ -> FAD + Diphosphate | cytosol | 2.7.7.2 | 1006003.3.peg.1285 | -
FMN reductase | FMN + H+ + NADH -> Reduced FMN + NAD+ | cytosol | 1.5.1.29 | g.23271.CDS.808 | -
Ferroxidase | 4 Fe2+ + 4 H+ + O2 -> 4 Fe3+ + 2 H2O | cytosol | 1.16.3.1 | g.23271.CDS.1584 | -
GTP cyclohydrolase II | GTP + 3 H2O -> 2,5-Diamino-6-hydroxy-4-(5-phosphoribosylamino)-pyrimidine + Formate + 2 H+ + Diphosphate | cytosol | 3.5.4.25 | g.23271.CDS.3981 | -
diaminohydroxyphosphoribosylaminopyrimidine deaminase | 2,5-Diamino-6-hydroxy-4-(5-phosphoribosylamino)-pyrimidine + H2O + H+ -> 5-Amino-6-(5-phosphoribosylamino)uracil + Ammonium | cytosol | 3.5.4.26 | (g.23271.CDS.547) and (g.23271.CDS.547) | -
5-amino-6-(5-phosphoribosylamino)uracil reductase | 5-Amino-6-(5-phosphoribosylamino)uracil + H+ + NADPH -> 5-Amino-6-(5-phosphoribitylamino)uracil + NADP+ | cytosol | 1.1.1.193 | 1006003.3.peg.382 | -
pyrimidine phosphatase | 5-Amino-6-(5-phosphoribitylamino)uracil + H2O -> 4-(1-D-Ribitylamino)-5-aminouracil + phosphate | cytosol | 3.1.3.- | - | -
GTP cyclohydrolase II (25drapp) | GTP + 3 H2O -> 2,5-Diamino-6-(ribosylamino)-4-(3H)-pyrimidinone 5-phosphate + Formate + 2 H+ + Diphosphate | cytosol | 3.5.4.25 | 1006003.3.peg.3646 | -
diaminohydroxyphosphoribosylaminopryrimidine deaminase (25drapp) | 2,5-Diamino-6-(ribosylamino)-4-(3H)-pyrimidinone 5-phosphate + H2O + H+ -> 5-Amino-6-(5-phosphoribosylamino)uracil + Ammonium | cytosol | 3.5.4.26 | 1006003.3.peg.382 | -
GTP diphosphokinase | ATP + GTP -> AMP + Guanosine 3-diphosphate 5-triphosphate + H+ | cytosol | 2.7.6.5 | ((g.23271.CDS.3266)) or ((g.23271.CDS.1029)) or ((g.23271.CDS.4313)) | -
5-Nucleotidase (dTMP) | H2O + NMN -> phosphate + N-Ribosylnicotinamide | cytosol | 3.1.3.35, 3.1.3.5, 3.1.3.89 | ((g.23271.CDS.3108 or g.23271.CDS.290 or g.23271.CDS.756 or g.23271.CDS.350 or g.23271.CDS.13)) or ((g.23271.CDS.4623)) | -

Genes: 1006003.3.peg.382, 1006003.3.peg.1838, g.23271.CDS.547, g.23271.CDS.1584, 1006003.3.peg.1285, g.23271.CDS.808, g.23271.CDS.3981, 1006003.3.peg.3646, g.23271.CDS.3266, g.23271.CDS.1029, g.23271.CDS.4313, g.23271.CDS.3108, g.23271.CDS.290, g.23271.CDS.756, g.23271.CDS.350, g.23271.CDS.13, g.23271.CDS.4623, 1006003.3.peg.381, 1006003.3.peg.686

Subsystem: Vitamin B2 metabolism